2-Acyl-sn-glycero-3-phosphoglycerol (N-C16:1) metabolism (SMP0695009)

Organism: Alcaligenes faecalis
Category: Metabolite Pathway / Metabolic
Propagated by homology from SMP0653539

Summary:
The metabolism of 1-Acyl-sn-glycero-3-phosphoethanolamine compounds represents a tightly coordinated sequence of biosynthetic and degradative processes that connect lipid metabolism with central carbon pathways such as glycolysis. The pathway typically begins with the formation of glycerol 3-phosphate, generated through the NADPH-dependent reduction of dihydroxyacetone phosphate (DHAP) by glycerol-3-phosphate dehydrogenase, linking the lipid pathway to glycolytic intermediates. This glycerol 3-phosphate then serves as a foundational scaffold for phospholipid biosynthesis. In the first acylation step, glycerol-3-phosphate acyltransferase transfers an acyl group from a corresponding acyl-CoA (such as lauroyl-, myristoyl-, or palmitoyl-CoA) to the sn-1 position, producing a lysophosphatidic acid (LysoPA) species. A second acyl chain, typically unsaturated, is added at the sn-2 position by 1-acylglycerol-3-phosphate O-acyltransferase, forming a fully acylated phosphatidic acid (PA). This PA is then activated by CDP-diglyceride synthetase using cytidine triphosphate (CTP) to yield CDP-diacylglycerol (CDP-DG), a key intermediate in the biosynthesis of phospholipids. Through the action of phosphatidylserine synthase, L-serine is incorporated to form phosphatidylserine (PS), which is subsequently decarboxylated by phosphatidylserine decarboxylase to produce phosphatidylethanolamine (PE). This PE can then undergo N-acylation of its ethanolamine headgroup, catalyzed by phospholipase A1, which transfers an additional acyl group (often saturated) from an acyl-CoA to form 1-Acyl-sn-glycero-3-phosphoethanolamine (N-acyl-PE). At this point, the N-acyl-PE molecule may function as a membrane-associated signaling or structural lipid. However, it can also be routed back into central metabolism. Glycerophosphoryl diester phosphodiesterase hydrolyzes the compound to yield 1-acyl-sn-glycerol 3-phosphate, ethanolamine, and a proton. The liberated ethanolamine is further catabolized by ethanolamine ammonia-lyase, which converts it into acetaldehyde and ammonia. Acetaldehyde is then oxidized by acetaldehyde dehydrogenase in the presence of NAD⁺ and Coenzyme A to form acetyl-CoA, a core metabolic intermediate that feeds directly into the TCA cycle or glycolysis via the acetyl-CoA.